1,3-propanediol biosynthesis (engineered) in an organism or community that the file does not name
Subsystem of filtered-Reactions.tbl (DriesClose/Validation-PaRMMoSaHN), a genome-scale metabolic model of an organism or community that the file does not name. It holds 28 reactions and 8 genes.

1. ATP:D-glucose 6-phosphotransferase (rxn00216_c0), EC 2.7.1.1, 2.7.1.2
   ATP + D-Glucose → H+ + ADP + D-glucose-6-phosphate  (cytosol)
   Genes: EGBHEG_06615

2. D-glucose-6-phosphate aldose-ketose-isomerase (rxn00558_c0), EC 5.3.1.9
   D-glucose-6-phosphate ⇌ D-fructose-6-phosphate  (cytosol)
   Genes: EGBHEG_08375 or EGBHEG_23370

3. ATP:D-fructose-6-phosphate 1-phosphotransferase (rxn00545_c0), EC 2.7.1.11
   ATP + D-fructose-6-phosphate → H+ + ADP + D-fructose-1,6-bisphosphate  (cytosol)
   Genes: EGBHEG_06845 or EGBHEG_18480

4. D-fructose-1,6-bisphosphate D-glyceraldehyde-3-phosphate-lyase (glycerone-phosphate-forming) (rxn00786_c0), EC 4.1.2.13, 4.1.2.7
   D-fructose-1,6-bisphosphate ⇌ Glycerone-phosphate + Glyceraldehyde3-phosphate  (cytosol)
   Genes: EGBHEG_00765

5. sn-Glycerol-3-phosphate:NAD+ 2-oxidoreductase (rxn00611_c0), EC 1.1.1.8
   H+ + NADH + Glycerone-phosphate → NAD + Glycerol-3-phosphate  (cytosol)
   Genes: EGBHEG_19340

6. Sedoheptulose 1,7-bisphosphate D-glyceraldehyde-3-phosphate-lyase (rxn01334_c0), EC 4.1.2.13, 4.1.2.7
   Sedoheptulose 1,7-bisphosphate ⇌ Glycerone-phosphate + D-Erythrose4-phosphate  (cytosol)
   Genes: EGBHEG_00765

7. D-Fructose 1-phosphate D-glyceraldehyde-3-phosphate-lyase (rxn01870_c0), EC 4.1.2.13, 4.1.2.7
   D-fructose-1-phosphate ⇌ Glycerone-phosphate + D-Glyceraldehyde  (cytosol)
   Genes: EGBHEG_00765

8. beta-D-fructose-1,6-bisphosphate D-glyceraldehyde-3-phosphate-lyase (glycerone-phosphate-forming) (rxn15116_c0), EC 4.1.2.13, 4.1.2.7
   1,6-di-O-phosphonato-beta-D-fructofuranose ⇌ Glycerone-phosphate + Glyceraldehyde3-phosphate  (cytosol)
   Genes: EGBHEG_00765

9. CTP:D-fructose-6-phosphate 1-phosphotransferase (rxn00554_c0), EC 2.7.1.11
   CTP + D-fructose-6-phosphate → H+ + CDP + D-fructose-1,6-bisphosphate  (cytosol)
   Genes: EGBHEG_06845 or EGBHEG_18480

10. UTP:D-fructose-6-phosphate 1-phosphotransferase (rxn00556_c0), EC 2.7.1.11
   UTP + D-fructose-6-phosphate → H+ + UDP + D-fructose-1,6-bisphosphate  (cytosol)
   Genes: EGBHEG_06845 or EGBHEG_18480

11. ITP:D-fructose-6-phosphate 1-phosphotransferase (rxn00557_c0), EC 2.7.1.11
   ITP + D-fructose-6-phosphate → H+ + IDP + D-fructose-1,6-bisphosphate  (cytosol)
   Genes: EGBHEG_06845 or EGBHEG_18480

12. beta-D-Glucose 6-phosphate ketol-isomerase (rxn02380_c0), EC 5.3.1.9
   beta-D-Glucose 6-phosphate ⇌ D-fructose-6-phosphate  (cytosol)
   Genes: EGBHEG_08375 or EGBHEG_23370

13. alpha-D-Glucose 6-phosphate ketol-isomerase (rxn01977_c0), EC 5.3.1.9
   D-glucose-6-phosphate ⇌ beta-D-Glucose 6-phosphate  (cytosol)
   Genes: EGBHEG_08375 or EGBHEG_23370

14. ATP:beta-D-glucose 6-phosphotransferase (rxn01169_c0), EC 2.7.1.1, 2.7.1.2
   beta-D-Glucose + ATP → H+ + ADP + beta-D-Glucose 6-phosphate  (cytosol)
   Genes: EGBHEG_06615

15. ATP:Sedoheptulose 7-phosphate 1-phosphotransferase (rxn01343_c0), EC 2.7.1.11
   ATP + Sedoheptulose7-phosphate → H+ + ADP + Sedoheptulose 1,7-bisphosphate  (cytosol)
   Genes: EGBHEG_06845 or EGBHEG_18480

16. CTP:Sedoheptulose 7-phosphate 1-phosphotransferase (rxn01346_c0), EC 2.7.1.11
   CTP + Sedoheptulose7-phosphate → H+ + CDP + Sedoheptulose 1,7-bisphosphate  (cytosol)
   Genes: EGBHEG_06845 or EGBHEG_18480

17. UTP:Sedoheptulose 7-phosphate 1-phosphotransferase (rxn01347_c0), EC 2.7.1.11
   UTP + Sedoheptulose7-phosphate → H+ + UDP + Sedoheptulose 1,7-bisphosphate  (cytosol)
   Genes: EGBHEG_06845 or EGBHEG_18480

18. ITP:Sedoheptulose 7-phosphate 1-phosphotransferase (rxn01348_c0), EC 2.7.1.11
   ITP + Sedoheptulose7-phosphate → H+ + IDP + Sedoheptulose 1,7-bisphosphate  (cytosol)
   Genes: EGBHEG_06845 or EGBHEG_18480

19. ATP:D-tagatose-6-phosphate 1-phosphotransferase (rxn02314_c0), EC 2.7.1.11
   ATP + D-Tagatose 6-phosphate → H+ + ADP + D-Tagatose 1,6-biphosphate  (cytosol)
   Genes: EGBHEG_00460 or EGBHEG_06845 or EGBHEG_18480

20. CTP:D-Tagatose 6-phosphate 1-phosphotransferase (rxn02315_c0), EC 2.7.1.11
   CTP + D-Tagatose 6-phosphate → H+ + CDP + D-Tagatose 1,6-biphosphate  (cytosol)
   Genes: EGBHEG_06845 or EGBHEG_18480

21. UTP:D-Tagatose 6-phosphate 1-phosphotransferase (rxn02316_c0), EC 2.7.1.11
   UTP + D-Tagatose 6-phosphate → H+ + UDP + D-Tagatose 1,6-biphosphate  (cytosol)
   Genes: EGBHEG_06845 or EGBHEG_18480

22. ITP:D-Tagatose 6-phosphate 1-phosphotransferase (rxn02317_c0), EC 2.7.1.11
   ITP + D-Tagatose 6-phosphate → H+ + IDP + D-Tagatose 1,6-biphosphate  (cytosol)
   Genes: EGBHEG_06845 or EGBHEG_18480

23. ATP:alpha-D-glucose 6-phosphotransferase (rxn15249_c0), EC 2.7.1.1, 2.7.1.2
   ATP + ALPHA-D-GLUCOSE → H+ + ADP + 6-O-phosphonato-alpha-D-glucopyranose  (cytosol)
   Genes: EGBHEG_06615

24. alpha-D-Glucose 6-phosphate ketol-isomerase (rxn15364_c0), EC 5.3.1.9
   6-O-phosphonato-alpha-D-glucopyranose ⇌ 6-O-phosphonato-beta-D-fructofuranose  (cytosol)
   Genes: EGBHEG_08375 or EGBHEG_23370

25. CTP:D-fructose-6-phosphate 1-phosphotransferase (rxn15063_c0), EC 2.7.1.11
   CTP + 6-O-phosphonato-beta-D-fructofuranose → H+ + CDP + 1,6-di-O-phosphonato-beta-D-fructofuranose  (cytosol)
   Genes: EGBHEG_06845 or EGBHEG_18480

26. UTP:D-fructose-6-phosphate 1-phosphotransferase (rxn15065_c0), EC 2.7.1.11
   UTP + 6-O-phosphonato-beta-D-fructofuranose → H+ + UDP + 1,6-di-O-phosphonato-beta-D-fructofuranose  (cytosol)
   Genes: EGBHEG_06845 or EGBHEG_18480

27. ITP:D-fructose-6-phosphate 1-phosphotransferase (rxn15066_c0), EC 2.7.1.11
   ITP + 6-O-phosphonato-beta-D-fructofuranose → H+ + IDP + 1,6-di-O-phosphonato-beta-D-fructofuranose  (cytosol)
   Genes: EGBHEG_06845 or EGBHEG_18480

28. ATP:D-fructose-6-phosphate 1-phosphotransferase (rxn15493_c0), EC 2.7.1.11
   ATP + 6-O-phosphonato-beta-D-fructofuranose → H+ + ADP + 1,6-di-O-phosphonato-beta-D-fructofuranose  (cytosol)
   Genes: EGBHEG_06845 or EGBHEG_18480